One subsystem of ah2.chip8.200301_constrained (YahyaFarooqi/AntiGEM), a genome-scale metabolic model of Bacillus subtilis subsp. subtilis str. 168: 17 reactions and 18 genes.
The model file names no subsystems; reactions are grouped by the subsystem or pathway that their identifiers have in BiGG, VMH, KEGG or MetaCyc, so a group may be only a fragment of its pathway.

1. D-alanine-D-alanine ligase (reversible), EC 6.3.2.4
   2 D-Alanine + ATP -> ADP + D-Alanyl-D-alanine + H+ + Phosphate  (cytosol)
   Genes: ddlA [BSU04560]

2. UDP-N-acetylmuramoyl-L-alanyl-D-glutamyl-meso-2,6-diaminopimeloyl-D-alanyl-D-alanine synthetase, EC 6.3.2.10
   D-Alanyl-D-alanine + ATP + UDP-N-acetylmuramoyl-L-alanyl-D-gamma-glutamyl-meso-2,6-diaminopimelate -> ADP + H+ + Phosphate + UDP-N-acetylmuramoyl-L-alanyl-D-glutamyl-meso-2,6-diaminopimeloyl-D-alanyl-D-alanine  (cytosol)
   Genes: murF [BSU04570]

3. Phospho-N-acetylmuramoyl-pentapeptide-transferase (meso-2,6-diaminopimelate), EC 2.7.8.13
   Undecaprenyl phosphate + UDP-N-acetylmuramoyl-L-alanyl-D-glutamyl-meso-2,6-diaminopimeloyl-D-alanyl-D-alanine -> Undecaprenyl-diphospho-N-acetylmuramoyl-L-alanyl-D-glutamyl-meso-2,6-diaminopimeloyl-D-alanyl-D-alanine + UMP  (cytosol)
   Genes: mraY [BSU15190]

4. UDP-N-acetylglucosamine-N-acetylmuramyl-(pentapeptide)pyrophosphoryl-undecaprenol N-acetylglucosamine transferase, EC 2.4.1.227
   UDP-N-acetyl-D-glucosamine + Undecaprenyl-diphospho-N-acetylmuramoyl-L-alanyl-D-glutamyl-meso-2,6-diaminopimeloyl-D-alanyl-D-alanine -> H+ + Undecaprenyl-diphospho-N-acetylmuramoyl-(N-acetylglucosamine)-L-ala-D-glu-meso-2,6-diaminopimeloyl-D-ala-D-ala + UDP  (cytosol)
   Genes: murG [BSU15220]

5. UTP-glucose-1-phosphate uridylyltransferase (irreversible), EC 2.7.7.9, 2.7.7.64
   D-Glucose 1-phosphate + H+ + UTP -> Diphosphate + UDPglucose  (cytosol)
   Genes: gtaB [BSU35670]

6. Glutamine-fructose-6-phosphate transaminase, EC 2.6.1.16
   D-Fructose 6-phosphate + L-Glutamine -> D-Glucosamine 6-phosphate + L-Glutamate  (cytosol)
   Genes: glmS [BSU01780]

7. Phosphoglucosamine mutase, EC 5.4.2.10
   D-Glucosamine 6-phosphate -> D-Glucosamine 1-phosphate  (cytosol)
   Genes: glmM [BSU01770]

8. Glucosamine-1-phosphate N-acetyltransferase, EC 2.3.1.4, 2.3.1.157
   Acetyl-CoA + D-Glucosamine 1-phosphate -> N-Acetyl-D-glucosamine 1-phosphate + CoA + H+  (cytosol)
   Genes: glmU [BSU00500]

9. UDP-N-acetylglucosamine diphosphorylase, EC 2.7.7.23
   N-Acetyl-D-glucosamine 1-phosphate + H+ + UTP -> Diphosphate + UDP-N-acetyl-D-glucosamine  (cytosol)
   Genes: glmU [BSU00500]

10. UDP-N-acetylglucosamine 2-epimerase, EC 5.1.3.14
   UDP-N-acetyl-D-glucosamine -> UDP-N-acetyl-D-mannosamine  (cytosol)
   Genes: mnaA [BSU35660]

11. UDP-N-acetylglucosamine 1-carboxyvinyltransferase, EC 2.5.1.7
   Phosphoenolpyruvate + UDP-N-acetyl-D-glucosamine -> Phosphate + UDP-N-acetyl-3-O-(1-carboxyvinyl)-D-glucosamine  (cytosol)
   Genes: murAA [BSU36760] or murAB [BSU37100]

12. UDP-N-acetylenolpyruvoylglucosamine reductase, EC 1.3.1.98
   H+ + NADPH + UDP-N-acetyl-3-O-(1-carboxyvinyl)-D-glucosamine -> NADP+ + UDP-N-acetylmuramate  (cytosol)
   Genes: murB [BSU15230]

13. UDP-N-acetylmuramoyl-L-alanine synthetase, EC 6.3.2.8
   L-Alanine + ATP + UDP-N-acetylmuramate -> ADP + H+ + Phosphate + UDP-N-acetylmuramoyl-L-alanine  (cytosol)
   Genes: murC [BSU29790]

14. UDP-N-acetylmuramoyl-L-alanyl-D-glutamate synthetase, EC 6.3.2.9
   ATP + D-Glutamate + UDP-N-acetylmuramoyl-L-alanine -> ADP + H+ + Phosphate + UDP-N-acetylmuramoyl-L-alanyl-D-glutamate  (cytosol)
   Genes: murD [BSU15200]

15. UDP-N-acetylmuramoyl-L-alanyl-D-glutamyl-meso-2,6-diaminopimelate synthetase, EC 6.3.2.13
   Meso-2,6-Diaminoheptanedioate + ATP + UDP-N-acetylmuramoyl-L-alanyl-D-glutamate -> ADP + H+ + Phosphate + UDP-N-acetylmuramoyl-L-alanyl-D-gamma-glutamyl-meso-2,6-diaminopimelate  (cytosol)
   Genes: murE [BSU15180]

16. Glutamate racemase, EC 5.1.1.3
   L-Glutamate -> D-Glutamate  (cytosol)
   Genes: murI [BSU26810] or rcmE [BSU28390]

17. Undecaprenyl-diphosphatase
   H2O + Undecaprenyl diphosphate -> H+ + Phosphate + Undecaprenyl phosphate  (cytosol)
   Genes: uppP [BSU31150]

Genes: ddlA, glmU, gtaB, murI, rcmE, glmS, murE, mnaA, murG, murAA, murAB, murD, murC, murB, uppP, murF, mraY, glmM

Subsystem: Cell Envelope Biosynthesis